One subsystem of Path2Models BMID000000142710, a genome-scale metabolic model of Candidatus Kinetoplastibacterium oncopeltii TCC290E: 39 reactions and 33 genes.
The model assigns no subsystems; reactions are grouped by the KEGG pathway of their KEGG reaction, so a group may be only a fragment of its pathway. Arrows are two-way because the pipeline did not curate directions.

- UDP + ADP <=> ATP + UMP(2-) in the intracellular. ATP:UMP phosphotransferase (EC 2.7.4.14, 2.7.4.22, 2.7.4.25, 2.7.4.4), encoded by CONE_0552 or CONE_0666. KEGG R00158.
- H2O + UMP(2-) <=> uridine + phosphate in the intracellular. Uridine 5'-monophosphate phosphohydrolase (EC 3.1.3.1, 3.1.3.2, 3.1.3.25, 3.1.3.31, 3.1.3.5, 3.1.4.16), encoded by CONE_0488. KEGG R00963.
- H(+) + orotidine 5'-phosphate(3-) <=> CO(2) + UMP(2-) in the intracellular. orotidine-5'-phosphate carboxy-lyase (UMP-forming) (EC 4.1.1.23), encoded by CONE_0499. KEGG R00965.
- H(+) + diphosphate(3-) + UMP(2-) <=> UTP (3-) + H2O in the intracellular. Uridine triphosphate pyrophosphohydrolase (EC 3.1.3.31, 3.1.4.1, 3.6.1.19, 3.6.1.23, 3.6.1.8, 3.6.1.9), encoded by CONE_0585. KEGG R00662.
- diphosphate(3-) + A 3'-phosphopolynucleotide <=> UTP (3-) + A 3'-phosphopolynucleotide in the intracellular. UTP:RNA uridylyltransferase (EC 2.7.7.48, 2.7.7.52, 2.7.7.6), encoded by CONE_0149 or CONE_0184 or CONE_0185 or CONE_0501. KEGG R00443.
- UDP + A 3'-phosphopolynucleotide <=> A 3'-phosphopolynucleotide + phosphate in the intracellular. polyribonucleotide:phosphate uridylyltransferase (EC 2.7.7.8), encoded by CONE_0768. KEGG R00438.
- A 3'-phosphopolynucleotide + CTP(3-) <=> diphosphate(3-) + A 3'-phosphopolynucleotide in the intracellular. CTP:RNA cytidylyltransferase (DNA-directed) (EC 2.7.7.48, 2.7.7.6), encoded by CONE_0149 or CONE_0184 or CONE_0185 or CONE_0501. KEGG R00442.
- CDP + A 3'-phosphopolynucleotide <=> A 3'-phosphopolynucleotide + phosphate in the intracellular. polyribonucleotide:phosphate cytidylyltransferase (EC 2.7.7.8), encoded by CONE_0768. KEGG R00440.
- orotate + 5-phosphoribosyl diphosphate <=> diphosphate(3-) + orotidine 5'-phosphate(3-) in the intracellular. Orotidine-5'-phosphate:diphosphate phospho-alpha-D-ribosyl-transferase (EC 2.4.2.10), encoded by CONE_0102. KEGG R01870.
- diphosphate(3-) + DNA <=> dCTP(3-) + DNA in the intracellular. Deoxycytidine triphosphate:DNA deoxynucleotidyltransferase (DNA-directed) (EC 2.7.7.7), encoded by CONE_0015 or CONE_0203 or CONE_0358 or CONE_0388 or CONE_0413 or CONE_0573 or CONE_0642 or CONE_0695. KEGG R00377.
- H(+) + ATP + dCDP <=> dCTP(3-) + ADP in the intracellular. ATP:dCDP phosphotransferase (EC 2.7.4.6), encoded by CONE_0630. KEGG R02326.
- H(+) + H2O + dCTP(3-) <=> NH4(+) + dUTP(3-) in the intracellular. dCTP aminohydrolase (EC 3.5.4.13, 3.5.4.14), encoded by CONE_0302. KEGG R02325.
- H2O + dUTP(3-) <=> H(+) + diphosphate(3-) + dUMP in the intracellular. dUTP nucleotidohydrolase (EC 3.6.1.19, 3.6.1.23), encoded by CONE_0446 or CONE_0585. KEGG R02100.
- dUDP + ADP <=> dUMP + ATP in the intracellular. ATP:dUMP phosphotransferase (EC 2.7.4.14, 2.7.4.22, 2.7.4.25, 2.7.4.4, 2.7.4.9, 2.7.4.-), encoded by CONE_0572. KEGG R02098.
- (6R)-5,10-methylenetetrahydrofolate + dUMP <=> dTMP + dihydrofolate(2-) in the intracellular. 5,10-Methylenetetrahydrofolate:dUMP C-methyltransferase (EC 2.1.1.45), encoded by CONE_0305. KEGG R02101.
- dTDP + ADP <=> dTMP + ATP in the intracellular. ATP:dTMP phosphotransferase (EC 2.7.4.12, 2.7.4.9), encoded by CONE_0572. KEGG R02094.
- H2O + dTMP <=> thymidine + phosphate in the intracellular. Thymidylate 5'-phosphohydrolase (EC 3.1.3.35, 3.1.3.5), encoded by CONE_0488. KEGG R01569.
- diphosphate(3-) + DNA <=> dTTP(3-) + DNA in the intracellular. deoxythymidine triphosphate:DNA deoxynucleotidyltransferase (DNA-directed) (EC 2.7.7.7), encoded by CONE_0015 or CONE_0203 or CONE_0358 or CONE_0388 or CONE_0413 or CONE_0573 or CONE_0642 or CONE_0695. KEGG R00378.
- H(+) + dTDP + ATP <=> dTTP(3-) + ADP in the intracellular. ATP:dTDP phosphotransferase (EC 2.7.4.6), encoded by CONE_0630. KEGG R02093.
- H(+) + ATP + dUDP <=> dUTP(3-) + ADP in the intracellular. ATP:dUDP phosphotransferase (EC 2.7.4.6), encoded by CONE_0630. KEGG R02331.
- H(+) + H2O + CTP(3-) <=> UTP (3-) + NH4(+) in the intracellular. CTP aminohydrolase (EC 3.5.4.13), encoded by CONE_0302. KEGG R00568.
- 2 H(+) + CTP(3-) + ADP + phosphate <=> UTP (3-) + NH4(+) + ATP in the intracellular. UTP:ammonia ligase (ADP-forming) (EC 6.3.4.2), encoded by CONE_0688. KEGG R00571.
- H(+) + UDP + ATP <=> UTP (3-) + ADP in the intracellular. ATP:UDP phosphotransferase (EC 2.7.4.6), encoded by CONE_0630. KEGG R00156.
- 2 H(+) + CTP(3-) + ADP + L-glutamate + phosphate <=> UTP (3-) + H2O + ATP + L-glutamine zwitterion in the intracellular. UTP:L-glutamine amido-ligase (ADP-forming) (EC 6.3.4.2), encoded by CONE_0688. KEGG R00573.
- H2O + 2 ATP + L-glutamine zwitterion + bicarbonate <=> 2 H(+) + carbamoyl phosphate(2-) + 2 ADP + L-glutamate + phosphate in the intracellular. hydrogen-carbonate:L-glutamine amido-ligase (ADP-forming, carbamate-phosphorylating) (EC 6.3.5.5), encoded by CONE_0363 or CONE_0364. KEGG R00575.
- H(+) + N-carbamoyl-L-aspartate(2-) + phosphate <=> carbamoyl phosphate(2-) + L-aspartate(1-) in the intracellular. carbamoyl-phosphate:L-aspartate carbamoyltransferase (EC 2.1.3.2), encoded by CONE_0422. KEGG R01397.
- orotate + succinate(2-) <=> (S)-dihydroorotate + fumarate(2-) in the intracellular. (S)-dihydroorotate:fumarate oxidoreductase (EC 1.3.98.1), encoded by CONE_0796. KEGG R01867.
- H2O + (S)-dihydroorotate <=> H(+) + N-carbamoyl-L-aspartate(2-) in the intracellular. (S)-dihydroorotate amidohydrolase (EC 3.5.2.3), encoded by CONE_0845. KEGG R01993.
- orotate + a quinol <=> a quinone + (S)-dihydroorotate in the intracellular. (S)-dihydroorotate:quinone oxidoreductase (EC 1.3.5.2), encoded by CONE_0796. KEGG R01868.
- H(+) + NADH(2-) + orotate <=> (S)-dihydroorotate + NAD(+) in the intracellular. (S)-dihydroorotate:NAD+ oxidoreductase (EC 1.3.1.14, 1.3.3.2, 1.3.99.11), encoded by CONE_0796. KEGG R01869.
- H(+) + CDP + ATP <=> CTP(3-) + ADP in the intracellular. ATP:CDP phosphotransferase (EC 2.7.4.3, 2.7.4.6), encoded by CONE_0630. KEGG R00570.
- CDP + ADP <=> ATP + CMP in the intracellular. ATP:CMP phosphotransferase (EC 2.7.4.14, 2.7.4.25, 2.7.4.3), encoded by CONE_0666. KEGG R00512.
- H2O + CMP <=> cytidine + phosphate in the intracellular. Cytidine-5'-monophosphate phosphohydrolase (EC 3.1.3.1, 3.1.3.2, 3.1.3.5), encoded by CONE_0488. KEGG R00511.
- thioredoxin + UDP <=> thioredoxin disulfide + H2O + dUDP in the intracellular. 2'-Deoxyuridine 5'-diphosphate:oxidized-thioredoxin 2'-oxidoreductase (EC 1.17.4.1), encoded by CONE_0040 or CONE_0041. KEGG R02018.
- H(+) + thioredoxin disulfide + NADPH <=> thioredoxin + NADP(+) in the intracellular. NADPH:oxidized-thioredoxin oxidoreductase (EC 1.6.4.5, 1.8.1.9), encoded by CONE_0779. KEGG R02016.
- thioredoxin + CDP <=> thioredoxin disulfide + H2O + dCDP in the intracellular. 2'-Deoxycytidine diphosphate:oxidized-thioredoxin 2'-oxidoreductase (EC 1.17.4.1), encoded by CONE_0040 or CONE_0041. KEGG R02024.
- dCDP + ADP <=> dCMP(2-) + ATP in the intracellular. ATP:dCMP phosphotransferase (EC 2.7.4.14, 2.7.4.25, 2.7.4.-), encoded by CONE_0666. KEGG R01665.
- H2O + dCMP(2-) <=> 2'-deoxycytidine + phosphate in the intracellular. 2'-Deoxycytidine 5'-monophosphate phosphohydrolase (EC 3.1.3.-, 3.1.3.5), encoded by CONE_0488. KEGG R01664.
- H2O + dCDP <=> H(+) + dCMP(2-) + phosphate in the intracellular. dCDP nucleotidohydrolase (EC 3.6.1.12, 3.6.1.15, 3.6.1.19, 3.6.1.6, 3.6.1.9), encoded by CONE_0666. KEGG R01667.

Genes: CONE_0040, CONE_0041, CONE_0552, CONE_0666, CONE_0363, CONE_0364, CONE_0422, CONE_0845, CONE_0796, CONE_0102, CONE_0768, CONE_0149, CONE_0184, CONE_0185, CONE_0501, CONE_0630, CONE_0302, CONE_0688, CONE_0488, CONE_0779, CONE_0015, CONE_0203, CONE_0358, CONE_0388, CONE_0413, CONE_0573, CONE_0642, CONE_0695, CONE_0446, CONE_0585, CONE_0572, CONE_0305, CONE_0499

Subsystem: Pyrimidine metabolism